KBase model GCF_000196815.1: Glycolysis / Gluconeogenesis
Organism: Nitrospira defluvii
19 reactions and 26 genes.
The model file names no subsystems; reactions are grouped by the subsystem or pathway that their identifiers have in BiGG, VMH, KEGG or MetaCyc, so a group may be only a fragment of its pathway.

- ATP + Pyruvate <-> ADP + Phosphoenolpyruvate + H+ in the cytosol. ATP:pyruvate 2-O-phosphotransferase (EC 2.7.1.40), encoded by NIDE_RS19535 and NIDE_RS12875. KEGG R00200.
- 2-Phospho-D-glycerate <-> H2O + Phosphoenolpyruvate in the cytosol. 2-phospho-D-glycerate hydro-lyase (phosphoenolpyruvate-forming) (EC 4.2.1.11), encoded by NIDE_RS13330. KEGG R00658.
- NAD + Phosphate + Glyceraldehyde3-phosphate <-> NADH + H+ + 1,3-Bisphospho-D-glycerate in the cytosol. D-Glyceraldehyde-3-phosphate:NAD+ oxidoreductase(phosphorylating) (EC 1.2.1.12, 1.2.1.59), encoded by NIDE_RS05110. KEGG R01061.
- ATP + 3-Phosphoglycerate <-> ADP + 1,3-Bisphospho-D-glycerate in the cytosol. ATP:3-phospho-D-glycerate 1-phosphotransferase (EC 2.7.2.3), encoded by NIDE_RS05105. KEGG R01512.
- H2O + 1,3-Bisphospho-D-glycerate -> Phosphate + H+ + 3-Phosphoglycerate in the cytosol. 3-Phospho-D-glyceroyl phosphate phosphohydrolase (EC 3.6.1.7), encoded by NIDE_RS05765. KEGG R01515.
- 2-Phospho-D-glycerate <-> 3-Phosphoglycerate in the cytosol. 2-Phospho-D-glycerate 2,3-phosphomutase (EC 5.4.2.1, 5.4.2.11, 5.4.2.12), encoded by NIDE_RS02190. KEGG R01518.
- Glyceraldehyde3-phosphate <-> Glycerone-phosphate in the cytosol. D-glyceraldehyde-3-phosphate aldose-ketose-isomerase (EC 5.3.1.1), encoded by NIDE_RS05100. KEGG R01015.
- ADPglucose + glycogen(n-1) <-> ADP + Glycogen in the cytosol. glycogen synthase (ADPGlc) (EC 2.4.1.21), encoded by NIDE_RS13295.
- ATP + beta-D-Glucose <-> ADP + H+ + beta-D-Glucose 6-phosphate in the cytosol. ATP:beta-D-glucose 6-phosphotransferase (EC 2.7.1.1, 2.7.1.2), encoded by NIDE_RS01625. KEGG R01600.
- beta-D-Glucose 6-phosphate <-> D-fructose-6-phosphate in the cytosol. beta-D-Glucose 6-phosphate ketol-isomerase (EC 5.3.1.9), encoded by NIDE_RS01635. KEGG R03321.
- D-glucose-6-phosphate <-> beta-D-Glucose 6-phosphate in the cytosol. alpha-D-Glucose 6-phosphate ketol-isomerase (EC 5.1.3.15, 5.3.1.9), encoded by NIDE_RS01635. KEGG R02739.
- NAD + Ethanol <-> NADH + H+ + Acetaldehyde in the cytosol. Ethanol:NAD+ oxidoreductase (EC 1.1.1.1, 1.1.1.71), encoded by NIDE_RS19390 and NIDE_RS12740. KEGG R00754.
- TPP + Acetaldehyde <-> 2-Hydroxyethyl-ThPP in the cytosol. rxn00544 (EC 4.1.1.1), encoded by NIDE_RS07670. KEGG R00755.
- Lipoamide + 2-Hydroxyethyl-ThPP <-> TPP + S-Acetyldihydrolipoamide in the cytosol. 2-(alpha-Hydroxyethyl)thiamine diphosphate:lipoamide (EC 1.2.4.1), encoded by NIDE_RS14265 and NIDE_RS18000 and NIDE_RS18005. KEGG R03270.
- Pyruvate + TPP + H+ -> CO2 + 2-Hydroxyethyl-ThPP in the cytosol. pyruvate:thiamin diphosphate acetaldehydetransferase (decarboxylating) (EC 1.2.4.1, 2.2.1.6, 4.1.1.1), encoded by NIDE_RS07670 or (NIDE_RS04590 and NIDE_RS10680) or (NIDE_RS18000 and NIDE_RS14265 and NIDE_RS18005). KEGG R00014.
- Acetyl-CoA + Dihydrolipoamide <-> CoA + S-Acetyldihydrolipoamide in the cytosol. acetyl-CoA:enzyme N6-(dihydrolipoyl)lysine S-acetyltransferase (EC 2.3.1.12), encoded by NIDE_RS17995 or NIDE_RS17570. KEGG R02569.
- H2O + NAD + Acetaldehyde -> NADH + Acetate + 2 H+ in the cytosol. Acetaldehyde:NAD+ oxidoreductase (EC 1.2.1.3, 1.2.1.5), encoded by NIDE_RS18115. KEGG R00710.
- ATP + CoA + Acetate <-> PPi + AMP + Acetyl-CoA + H+ in the cytosol. Acetate:CoA ligase (AMP-forming) (EC 6.2.1.1), encoded by NIDE_RS07550 and NIDE_RS17555. KEGG R00235.
- Glucose-1-phosphate <-> D-glucose-6-phosphate in the cytosol. alpha-D-Glucose 1-phosphate 1,6-phosphomutase (EC 5.4.2.2, 5.4.2.5), encoded by NIDE_RS13650 and NIDE_RS09505. KEGG R08639.